Path2Models BMID000000142029: Tetracycline biosynthesis
Organism: Shewanella baltica (strain OS678)
1 reaction and 1 gene.
The model assigns no subsystems; reactions are grouped by the KEGG pathway of their KEGG reaction, so a group may be only a fragment of its pathway. Arrows are two-way because the pipeline did not curate directions.

1. Acetyl-CoA:carbon-dioxide ligase (ADP-forming) (MNXR358_i), EC 6.4.1.2
   H(+) + malonyl-CoA(5-) + ADP + phosphate ⇌ acetyl-CoA(4-) + ATP + bicarbonate  (intracellular)
   Genes: accB [Sbal678_4012]